Path2Models BMID000000141762: Reactions with no subsystem (part 2 of 4)
Organism: Chlorobium phaeobacteroides (strain BS1)
596 reactions and 362 genes.

153. citrate oxaloacetate-lyase (forming acetate from the pro-S carboxymethyl group of citrate) (MNXR1171_i), EC 4.1.3.6
   citrate <-> acetate + oxaloacetate  (intracellular)
   Genes: Cphamn1_1411 or Cphamn1_1350 or Cphamn1_1351 or Cphamn1_2068

154. O3-Acetyl-L-serine acetate-lyase (adding hydrogen sulfide) (MNXR15376_i), EC 2.5.1.47
   2 H(+) + acetate + L-selenocysteine zwitterion <-> H(+) + O-acetyl-L-serine zwitterion + hydrogen selenide  (intracellular)
   Genes: MetaCyc_GHME_664_MONOMER or MetaCyc_GHME_2285_MONOMER or MetaCyc_GHME_2230_MONOMER

155. MNXR62703_i
   H(+) + NADPH + glutathioselenol(1-) <-> NADP(+) + glutathione + hydrogen selenide  (intracellular)

156. MNXR62701_i
   H(+) + NADPH + selenodiglutathione(2-) <-> H(+) + NADP(+) + glutathione + glutathioselenol(1-)  (intracellular)

157. MNXR62674_i, EC 1.8.4.9
   3 H(+) + selenous acid + AMP + glutathione disulfide(2-) <-> 2 H(+) + adenosine 5'-phosphoselenate + 2 glutathione  (intracellular)

158. MNXR24790_i
   elemental sulfur + glutathione <-> S-sulfanylglutathionate(1-)  (intracellular)

159. MNXR37333_i
   2 H(+) + 2 S-sulfanylglutathionate(1-) <-> bisorganyltrisulfane + hydrogen sulfide  (intracellular)

160. MNXR37787_i
   H(+) + poly(sulfide) macromolecule <-> elemental sulfur + hydrogen sulfide  (intracellular)

161. MNXR63485_i, EC 1.97.1.3
   AH2 + poly(sulfide) macromolecule <-> poly(sulfide) macromolecule + hydrogen sulfide + an oxidized electron acceptor  (intracellular)
   Genes: MetaCyc_GHME_1894_MONOMER or MetaCyc_GHME_1914_MONOMER or MetaCyc_GHME_2181_MONOMER or MetaCyc_GHME_2441_MONOMER

162. succinate:acceptor oxidoreductase (MNXR56677_i), EC 1.3.99.1
   AH2 + fumarate(2-) <-> succinate(2-) + an oxidized electron acceptor  (intracellular)
   Genes: Cphamn1_0284 or Cphamn1_0285 or Cphamn1_1699 or Cphamn1_2514 or Cphamn1_2515 or Cphamn1_2516 or MetaCyc_GHME_2570_MONOMER or MetaCyc_GHME_297_MONOMER or MetaCyc_GHME_298_MONOMER or MetaCyc_GHME_1744_MONOMER or MetaCyc_GHME_2569_MONOMER

163. donor:hydrogen-peroxide oxidoreductase (MNXR59494_i), EC 1.11.1.16, 1.11.1.21, 1.11.1.7
   2 H2O + an oxidized electron acceptor <-> hydrogen peroxide + AH2  (intracellular)
   Genes: MetaCyc_GHME_159_MONOMER

164. NADPH:acceptor oxidoreductase (MNXR56260_i), EC 1.6.99.1, 1.6.99.6
   H(+) + NADPH + an oxidized electron acceptor <-> AH2 + NADP(+)  (intracellular)
   Genes: MetaCyc_GHME_86_MONOMER

165. NADH:acceptor oxidoreductase (MNXR56309_i), EC 1.6.99.3, 1.6.99.5
   H(+) + NADH(2-) + an oxidized electron acceptor <-> AH2 + NAD(+)  (intracellular)
   Genes: MetaCyc_GHME_75_MONOMER or MetaCyc_GHME_78_MONOMER or MetaCyc_GHME_494_MONOMER or MetaCyc_GHME_1633_MONOMER or MetaCyc_GHME_1634_MONOMER or MetaCyc_GHME_1635_MONOMER or MetaCyc_GHME_1639_MONOMER or MetaCyc_GHME_1640_MONOMER or MetaCyc_GHME_1642_MONOMER

166. hydrogen:(acceptor) oxidoreductase (MNXR57817_i), EC 1.12.1.2, 1.12.2.1, 1.12.99.6
   AH2 <-> an oxidized electron acceptor + H2  (intracellular)
   Genes: MetaCyc_GHME_1627_MONOMER or MetaCyc_GHME_2181_MONOMER or MetaCyc_GHME_1629_MONOMER

167. MNXR57578_i, EC 4.1.99.19
   2 H(+) + 2-iminoacetate + 5'-deoxyadenosine + L-methionine zwitterion + 4-methylphenol + an oxidized electron acceptor <-> S-adenosyl-L-methionine + AH2 + L-tyrosine zwitterion  (intracellular)
   Genes: MetaCyc_GHME_1593_MONOMER

168. MNXR62088_i
   (O(3)S.S.SO(3))(2-) + AH2 + HSO(3)(-) <-> trioxidosulfanidosulfate(1-) + 2 HSO(3)(-) + an oxidized electron acceptor  (intracellular)

169. AMP,sulfite:acceptor oxidoreductase (adenosine-5'-phosphosulfate-forming) (MNXR56711_i), EC 1.8.99.2
   2 H(+) + AMP + HSO(3)(-) + an oxidized electron acceptor <-> AH2 + adenosine 5'-phosphosulfate  (intracellular)
   Genes: MetaCyc_GHME_1886_MONOMER or MetaCyc_GHME_1887_MONOMER

170. ammonia:acceptor oxidoreductase (MNXR56715_i), EC 1.7.99.1
   AH2 + hydroxylamine <-> NH4(+) + H2O + an oxidized electron acceptor  (intracellular)
   Genes: MetaCyc_GHME_528_MONOMER

171. MNXR62255_i
   2 H(+) + ascorbate + an oxidized electron acceptor <-> AH2 + Ascorbate radical  (intracellular)

172. MNXR63289_i
   H(+) + 2-acetyllactate + an oxidized electron acceptor <-> CO(2) + butane-2,3-dione + AH2  (intracellular)

173. MNXR57062_i, EC 1.20.99.1
   H2O + arsenite(1-) + an oxidized electron acceptor <-> H(+) + AH2 + arsenate(2-)  (intracellular)
   Genes: MetaCyc_GHME_2417_MONOMER or MetaCyc_GHME_2418_MONOMER

174. MNXR37677_i, EC 2.4.2.1
   purine ribonucleoside + arsenate(2-) <-> ribose-1-arsenate + purine nucleobase  (intracellular)
   Genes: MetaCyc_GHME_1827_MONOMER

175. RXN-14029
   a purine 2'-deoxyribonucleoside: + phosphate <-> purine nucleobase + 2-deoxy-alpha-D-ribose 1-phosphate(2-)  (intracellular)
   Genes: MetaCyc_GHME_1827_MONOMER

176. MNXR37237_i, EC 2.4.2.1
   purine ribonucleoside + phosphate <-> alpha-D-ribose 1-phosphate(2-) + purine nucleobase  (intracellular)
   Genes: MetaCyc_GHME_1827_MONOMER

177. MNXR22552_i, EC 1.1.1.-
   NADH(2-) + CO(2) + D-ribulose 5-phosphate(2-) <-> 6-phosphonatooxy-D-gluconate + NAD(+)  (intracellular)

178. MNXR23952_i, EC 1.3.1.9
   H(+) + NADH(2-) + a trans dodec-2-enoyl-[acp] <-> a dodecanoyl-[acp] + NAD(+)  (intracellular)

179. MNXR63796_i, EC 2.3.1.41
   H(+) + a dodecanoyl-[acp] + malonyl-CoA <-> CoA + CO(2) + a 3-oxo-myristoyl-[acp]  (intracellular)
   Genes: MetaCyc_GHME_190_MONOMER or MetaCyc_GHME_194_MONOMER

180. MNXR23878_i, EC 1.1.1.100
   H(+) + NADPH + a 3-oxo-myristoyl-[acp] <-> NADP(+) + an (3R)-3-hydroxymyristoyl-[acp]  (intracellular)
   Genes: MetaCyc_GHME_192_MONOMER

181. reduced-riboflavin:NADP+ oxidoreductase (MNXR2261_i), EC 1.5.1.30, 1.5.1.41
   2 H(+) + riboflavin + NADPH <-> H(+) + reduced riboflavin + NADP(+)  (intracellular)
   Genes: MetaCyc_GHME_1072_MONOMER

182. squalene synthase (MNXR55919_i), EC 2.5.1.21
   H(+) + 2 Farnesyl diphosphate + NADPH <-> 2 diphosphate(3-) + squalene + NADP(+)  (intracellular)
   Genes: MetaCyc_GHME_994_MONOMER

183. RXN-14014
   (4S)-4-hydroxy-2,3,4,5-tetrahydro-(2S)-dipicolinate + NADPH + H(+) <-> (S)-2,3,4,5-tetrahydrodipicolinate(2-) + NADP(+) + H2O  (intracellular)
   Genes: MetaCyc_GHME_2136_MONOMER

184. MNXR3146_i, EC 1.1.1.86
   H(+) + (S)-2-hydroxy-2-ethyl-3-oxobutanoate + NADPH <-> (2R,3R)-2,3-dihydroxy-3-methylpentanoate + NADP(+)  (intracellular)
   Genes: MetaCyc_GHME_1764_MONOMER

185. MNXR20967_i, EC 1.3.1.10
   H(+) + a trans-Δ3-cis-Δ7-tetradecenoyl-[acp] + NADPH <-> a cis-Δ7-tetradecenoyl-[acp] + NADP(+)  (intracellular)

186. MNXR37316_i, EC 2.3.1.41
   a 3-oxo-cis-Δ9-hexadecenoyl-[acp] + CO(2) + holo-[acyl-carrier protein] <-> a cis-Δ7-tetradecenoyl-[acp] + a malonyl-[acp]  (intracellular)
   Genes: MetaCyc_GHME_194_MONOMER

187. MNXR37880_i, EC 2.3.1.41
   CO(2) + a 3-oxo-hexanoyl-[acp] + holo-[acyl-carrier protein] <-> a butyryl-[acp] + a malonyl-[acp]  (intracellular)
   Genes: MetaCyc_GHME_194_MONOMER

188. MNXR23948_i, EC 1.3.1.9
   H(+) + NADH(2-) + a crotonyl-[acp] <-> a butyryl-[acp] + NAD(+)  (intracellular)

189. MNXR63792_i, EC 2.3.1.41
   H(+) + a butyryl-[acp] + malonyl-CoA <-> CoA + CO(2) + a 3-oxo-hexanoyl-[acp]  (intracellular)
   Genes: MetaCyc_GHME_190_MONOMER or MetaCyc_GHME_194_MONOMER

190. MNXR19607_i, EC 1.2.4.2
   2 H(+) + a [2-oxoglutarate dehydrogenase E2 protein] N6-lipoyl-L-lysine + 2-oxoglutarate <-> a [2-oxoglutarate dehydrogenase E2 protein] N6-S-succinyldihydrolipoyl-L-lysine + CO(2)  (intracellular)

191. MNXR63852_i, EC 2.3.1.61
   H(+) + a [2-oxoglutarate dehydrogenase E2 protein] N6-dihydrolipoyl-L-lysine + succinyl-CoA <-> CoA + a [2-oxoglutarate dehydrogenase E2 protein] N6-S-succinyldihydrolipoyl-L-lysine  (intracellular)

192. MNXR61625_i
   CoA + 2-oxoglutarate + NAD(+) <-> NADH(2-) + CO(2) + succinyl-CoA  (intracellular)
   Genes: MetaCyc_GHME_1074_MONOMER

193. MNXR64187_i, EC 6.2.1.5
   ADP + phosphate + succinyl-CoA <-> CoA + succinate(2-) + ATP  (intracellular)
   Genes: MetaCyc_GHME_459_MONOMER or MetaCyc_GHME_1388_MONOMER or MetaCyc_GHME_689_MONOMER

194. MNXR64188_i, EC 6.2.1.4
   H(+) + CoA + succinate(2-) + GTP <-> GDP(2-) + phosphate + succinyl-CoA  (intracellular)
   Genes: MetaCyc_GHME_459_MONOMER

195. MNXR63213_i, EC 2.3.1.174
   CoA + 3-oxoadipyl-CoA(5-) <-> acetyl-CoA(4-) + succinyl-CoA  (intracellular)

196. MNXR64196_i, EC 2.3.1.117
   H2O + (S)-2,3,4,5-tetrahydrodipicolinate(2-) + succinyl-CoA <-> CoA + L-2-succinylamino-6-oxoheptanedioate(3-)  (intracellular)
   Genes: MetaCyc_GHME_20_MONOMER

197. MNXR62033_i, EC 5.4.99.2
   (R)-methylmalonyl-CoA <-> succinyl-CoA  (intracellular)
   Genes: MetaCyc_GHME_1206_MONOMER

198. MNXR61480_i, EC 1.2.7.3
   CO(2) + 2 reduced ferredoxin + succinyl-CoA <-> CoA + 2 oxidized ferredoxin + 2-oxoglutarate  (intracellular)
   Genes: MetaCyc_GHME_344_MONOMER

199. MNXR3069_i, EC 1.1.1.42
   D-threo-isocitrate(3-) + NADP(+) <-> CO(2) + 2-oxoglutarate + NADPH  (intracellular)
   Genes: MetaCyc_GHME_824_MONOMER

200. MNXR64033_i, EC 2.3.1.41
   a cis-delta7-C26:1-[acp] + a malonyl-[acp] <-> a cis-delta9-3-oxo-C28:1-[acp] + CO(2) + holo-[acyl-carrier protein]  (intracellular)
   Genes: MetaCyc_GHME_194_MONOMER

201. MNXR64035_i, EC 1.1.1.100
   H(+) + a cis-delta9-3-oxo-C28:1-[acp] + NADPH <-> a cis-delta9-3-hydroxyC28:1-[acp] + NADP(+)  (intracellular)
   Genes: MetaCyc_GHME_192_MONOMER

202. MNXR20331_i, EC 1.3.1.10
   H(+) + a trans-2-enoyl-[acyl-carrier protein] + NADPH <-> NADP(+) + a 2,3,4-saturated fatty acyl-[acp]  (intracellular)

203. MNXR20330_i, EC 1.3.1.9
   H(+) + NADH(2-) + a trans-2-enoyl-[acyl-carrier protein] <-> a 2,3,4-saturated fatty acyl-[acp] + NAD(+)  (intracellular)

204. MNXR36837_i, EC 2.3.1.41
   CO(2) + a 3-oxoacyl-[acp] + holo-[acyl-carrier protein] <-> a 2,3,4-saturated fatty acyl-[acp] + a malonyl-[acp]  (intracellular)
   Genes: MetaCyc_GHME_194_MONOMER

205. MNXR64084_i, EC 2.3.1.41
   a cis-delta15-C34:1-[acp] + a malonyl-[acp] <-> a cis-delta17-3-oxo-C36:1-[acp] + CO(2) + holo-[acyl-carrier protein]  (intracellular)
   Genes: MetaCyc_GHME_194_MONOMER

206. MNXR37890_i, EC 3.1.2.14
   H(+) + cis-vaccenate + holo-[acyl-carrier protein] <-> a cis-vaccenoyl-[acp] + H2O  (intracellular)

207. MNXR23894_i
   H(+) + a cis-vaccen-2-enoyl-[acp] + NADPH <-> a cis-vaccenoyl-[acp] + NADP(+)  (intracellular)

208. MNXR37828_i, EC 1.14.13.-
   3 H(+) + NADP(+) + divinyl protochlorophyllide a <-> NADPH + 131-oxo-magnesium-protoporphyrin IX 13-monomethyl ester  (intracellular)
   Genes: MetaCyc_GHME_2261_MONOMER

209. MNXR37827_i, EC 1.14.13.-
   3 H(+) + NADP(+) + 131-oxo-magnesium-protoporphyrin IX 13-monomethyl ester <-> NADPH + 131-hydroxy-magnesium-protoporphyrin IX 13-monomethyl ester  (intracellular)
   Genes: MetaCyc_GHME_2261_MONOMER

210. MNXR52397_i, EC 1.14.13.-
   H2O + NADPH + magnesium-protoporphyrin IX 13-monomethyl ester <-> 3 H(+) + NADP(+) + 131-hydroxy-magnesium-protoporphyrin IX 13-monomethyl ester  (intracellular)
   Genes: MetaCyc_GHME_2261_MONOMER

211. MNXR32099_i, EC 1.3.1.54
   H(+) + NADPH + precorrin-6A <-> NADP(+) + precorrin-6B  (intracellular)

212. MNXR64075_i, EC 1.1.1.100
   H(+) + a cis,cis-delta11,23-3-oxo-C42:2-[acp] + NADPH <-> a cis,cis-delta11,23-3-hydroxyC42:2-[acp] + NADP(+)  (intracellular)
   Genes: MetaCyc_GHME_192_MONOMER

213. MNXR64058_i, EC 1.1.1.100
   H(+) + a cis,cis-delta5,17-3-oxo-C36:2-[acp] + NADPH <-> a cis,cis-delta5,17-3-hydroxyC36:2[acp] + NADP(+)  (intracellular)
   Genes: MetaCyc_GHME_192_MONOMER

214. MNXR64025_i, EC 1.1.1.100
   H(+) + a cis,cis-delta17,35-3-oxo-C54:2-[acp] + NADPH <-> a cis,cis-delta17,35-3-hydroxyC54:2-[acp] + NADP(+)  (intracellular)
   Genes: MetaCyc_GHME_192_MONOMER

215. NADPH2:quinone oxidoreductase (MNXR35716_i), EC 1.6.5.5
   a quinone + NADPH <-> NADP(+) + semiquinone  (intracellular)
   Genes: MetaCyc_GHME_1546_MONOMER

216. MNXR64037_i, EC 1.1.1.100
   H(+) + a cis,cis-delta9,21-3-oxo-C40:2-[acp] + NADPH <-> a cis,cis-delta9,21-3-hydroxyC40:2-[acp] + NADP(+)  (intracellular)
   Genes: MetaCyc_GHME_192_MONOMER

217. NADPH:quinone oxidoreductase (MNXR60400_i), EC 1.6.5.10, 1.6.5.2
   H(+) + a quinone + NADPH <-> a quinol + NADP(+)  (intracellular)
   Genes: MetaCyc_GHME_86_MONOMER or MetaCyc_GHME_1546_MONOMER

218. MNXR37177_i, EC 1.1.5.4
   a quinone + (S)-malate <-> a quinol + oxaloacetate  (intracellular)
   Genes: MetaCyc_GHME_857_MONOMER

219. MNXR62608_i, EC 4.1.1.32
   CO(2) + phosphoenolpyruvate + IDP <-> ITP(3-) + oxaloacetate  (intracellular)
   Genes: MetaCyc_GHME_34_MONOMER

220. MNXR52452_i, EC 1.1.5.4
   a menaquinol + oxaloacetate <-> a menaquinone + (S)-malate  (intracellular)

221. MNXR63934_i, EC 1.3.5.3
   protoporphyrinogen(2-) + 3 a menaquinone <-> 3 a menaquinol + Protoporphyrin  (intracellular)

222. MNXR63898_i, EC 1.12.99.6
   2 H(+) + H2 + a menaquinone <-> 2 H(+) + a menaquinol  (intracellular)
   Genes: MetaCyc_GHME_1628_MONOMER or MetaCyc_GHME_2181_MONOMER or MetaCyc_GHME_2184_MONOMER or MetaCyc_GHME_1629_MONOMER

223. MNXR52426_i, EC 1.7.5.1
   2 H(+) + nitrite + H2O + a menaquinone <-> 2 H(+) + nitrate + a menaquinol  (intracellular)
   Genes: MetaCyc_GHME_1898_MONOMER

224. MNXR52112_i, EC 1.3.5.4
   succinate(2-) + a menaquinone <-> a menaquinol + fumarate(2-)  (intracellular)
   Genes: MetaCyc_GHME_297_MONOMER

225. MNXR22505_i, EC 4.3.2.1
   L-canavanine + fumarate(2-) <-> canavaninosuccinate  (intracellular)
   Genes: MetaCyc_GHME_1364_MONOMER

226. MNXR20784_i, EC 6.3.4.5
   H(+) + canavaninosuccinate + diphosphate(3-) + AMP <-> O-ureidohomoserine + ATP + L-aspartate(1-)  (intracellular)
   Genes: MetaCyc_GHME_1369_MONOMER

227. MNXR23556_i, EC 2.1.3.-
   carbamoyl phosphate(2-) + L-canaline <-> O-ureidohomoserine + phosphate  (intracellular)
   Genes: MetaCyc_GHME_1371_MONOMER

228. MNXR62049_i, EC 1.9.6.1
   nitrite + ferricytochrome <-> nitrate + ferrocytochrome  (intracellular)
   Genes: MetaCyc_GHME_1898_MONOMER

229. MNXR23868_i, EC 1.1.1.100
   H(+) + NADPH + a 3-oxo-octanoyl-[acp] <-> a (R)-3-hydroxyoctanoyl-[acp] + NADP(+)  (intracellular)
   Genes: MetaCyc_GHME_192_MONOMER

230. MNXR20007_i, EC 4.2.1.59
   H2O + a trans oct-2-enoyl-[acp] <-> a (R)-3-hydroxyoctanoyl-[acp]  (intracellular)

231. MNXR64011_i, EC 1.1.1.100
   H(+) + a cis,cis-delta13,31-3-oxo-C50:2-[acp] + NADPH <-> a cis,cis-delta13,31-3-hydroxy C50:2-[acp] + NADP(+)  (intracellular)
   Genes: MetaCyc_GHME_192_MONOMER

232. MNXR64052_i, EC 1.1.1.100
   H(+) + a cis-delta7-3-oxo-C26:1-[acp] + NADPH <-> a cis-delta7-3-hydroxyC26:1-[acp] + NADP(+)  (intracellular)
   Genes: MetaCyc_GHME_192_MONOMER

233. MNXR64073_i, EC 1.1.1.100
   H(+) + a cis,cis-delta9,27-3-oxo-C46:2-[acp] + NADPH <-> a cis,cis-delta9,27-3-hydroxyC46:2-[acp] + NADP(+)  (intracellular)
   Genes: MetaCyc_GHME_192_MONOMER

234. MNXR64065_i, EC 1.1.1.100
   H(+) + a cis,cis-delta15,27-3-oxo-C46:2-[acp] + NADPH <-> a cis,cis-delta15,27-3-hydroxyC46:2-[acp] + NADP(+)  (intracellular)
   Genes: MetaCyc_GHME_192_MONOMER

235. MNXR64059_i, EC 1.1.1.100
   H(+) + a cis,cis-delta19,37-3-oxo-C56:2-[acp] + NADPH <-> a cis,cis-delta19,37-3-hydroxy-C56:2-[acp] + NADP(+)  (intracellular)
   Genes: MetaCyc_GHME_192_MONOMER

236. MNXR64051_i, EC 1.1.1.100
   H(+) + a cis-delta15-3-oxo-C34:1-[acp] + NADPH <-> a cis-delta15-3-hydroxyC34:1-[acp] + NADP(+)  (intracellular)
   Genes: MetaCyc_GHME_192_MONOMER

237. MNXR64039_i, EC 1.1.1.100
   H(+) + a cis-delta13-3-oxo-C32:1-[acp] + NADPH <-> a cis-delta13-3-hydroxyC32:1-[acp] + NADP(+)  (intracellular)
   Genes: MetaCyc_GHME_192_MONOMER

238. MNXR23888_i, EC 1.1.1.100
   H(+) + a 3-oxo-petroslinoyl-[acp] + NADPH <-> a (R)-3-hydroxypetroselinoyl-[acp] + NADP(+)  (intracellular)
   Genes: MetaCyc_GHME_192_MONOMER

239. MNXR21506_i, EC 1.1.1.100
   H(+) + a 3-oxo-glutaryl-[acp] methyl ester + NADPH <-> a 3R-hydroxyglutaryl-[acp] methyl ester + NADP(+)  (intracellular)
   Genes: MetaCyc_GHME_192_MONOMER

240. MNXR21507_i, EC 4.2.1.59
   a 3R-hydroxyglutaryl-[acp] methyl ester <-> an enoylglutaryl-[acp] methyl ester + H2O  (intracellular)

241. MNXR5632_i, EC 1.1.1.-, 1.1.1.42
   H(+) + oxalatosuccinate(3-) + NADPH <-> D-threo-isocitrate(3-) + NADP(+)  (intracellular)
   Genes: MetaCyc_GHME_824_MONOMER

242. MNXR444_i, EC 4.2.1.3
   H2O + cis-aconitate(3-) <-> D-threo-isocitrate(3-)  (intracellular)

243. RXN-14047
   citrate <-> D-threo-isocitrate(3-)  (intracellular)
   Genes: MetaCyc_GHME_1866_MONOMER or MetaCyc_GHME_2519_MONOMER

244. MNXR64079_i, EC 1.1.1.100
   H(+) + a cis,cis-delta17,29-3-oxo-C48:2-[acp] + NADPH <-> a cis,cis-delta17,29-3-hydroxyC48:2-[acp] + NADP(+)  (intracellular)
   Genes: MetaCyc_GHME_192_MONOMER

245. MNXR64021_i, EC 1.1.1.100
   H(+) + a cis-delta11-3-oxo-C30:1-[acp] + NADPH <-> a cis-delta11-3-hydroxyC30:1-[acp] + NADP(+)  (intracellular)
   Genes: MetaCyc_GHME_192_MONOMER

246. MNXR23882_i, EC 1.1.1.100
   H(+) + NADPH + a 3-oxo-palmitoyl-[acp] <-> an (R)-3-hydroxypalmitoyl-[acp] + NADP(+)  (intracellular)
   Genes: MetaCyc_GHME_192_MONOMER

247. MNXR20008_i, EC 4.2.1.59
   H2O + a trans hexadecenoyl-[acp] <-> an (R)-3-hydroxypalmitoyl-[acp]  (intracellular)

248. MNXR64012_i, EC 1.1.1.100
   H(+) + a cis-delta19-3-oxo-C38:1-[acp] + NADPH <-> a cis-delta19-3-hydroxyC38:1-[acp] + NADP(+)  (intracellular)
   Genes: MetaCyc_GHME_192_MONOMER

249. MNXR64031_i, EC 1.1.1.100
   H(+) + a cis,cis-delta13,25-3-oxo-C44:2-[acp] + NADPH <-> a cis,cis-delta13,25-3-hydroxyC44:2-[acp] + NADP(+)  (intracellular)
   Genes: MetaCyc_GHME_192_MONOMER

250. MNXR23892_i, EC 1.1.1.100
   H(+) + a 3-oxo-cis-vaccenoyl-[acp] + NADPH <-> a (R)-3-hydroxy-cis-vaccenoyl-[acp] + NADP(+)  (intracellular)
   Genes: MetaCyc_GHME_192_MONOMER

251. MNXR23893_i, EC 4.2.1.59
   a (R)-3-hydroxy-cis-vaccenoyl-[acp] <-> a cis-vaccen-2-enoyl-[acp] + H2O  (intracellular)

252. MNXR20965_i, EC 1.1.1.100
   H(+) + a 3-oxo-cis-Δ7-tetradecenoyl-[acp] + NADPH <-> a 3R-hydroxy cis Δ7-tetradecenoyl-[acp] + NADP(+)  (intracellular)
   Genes: MetaCyc_GHME_192_MONOMER

253. MNXR20966_i, EC 4.2.1.59
   a 3R-hydroxy cis Δ7-tetradecenoyl-[acp] <-> a trans-Δ3-cis-Δ7-tetradecenoyl-[acp] + H2O  (intracellular)

254. RXN-13824
   precorrin-6B + S-adenosyl-L-methionine <-> precorrin-7: C44H52N4O14 + S-adenosyl-L-homocysteine + CO(2) + 3 H(+)  (intracellular)

255. MNXR57541_i, EC 2.1.1.221
   H(+) + S-adenosyl-L-homocysteine + N1-methylguanine9 in tRNA <-> guanine9 in tRNA + S-adenosyl-L-methionine  (intracellular)
   Genes: MetaCyc_GHME_1330_MONOMER

256. MNXR57540_i, EC 2.1.1.228
   H(+) + S-adenosyl-L-homocysteine + N1-methylguanine37 in tRNA <-> guanine37 in tRNA + S-adenosyl-L-methionine  (intracellular)
   Genes: MetaCyc_GHME_1330_MONOMER

257. MNXR9218_i, EC 2.1.1.195
   2 H(+) + S-adenosyl-L-homocysteine + cobalt-precorrin-6A <-> S-adenosyl-L-methionine + cobalt-precorrin-5B  (intracellular)

258. MNXR9226_i, EC 3.7.1.12
   H2O + cobalt-precorrin-5A <-> H(+) + cobalt-precorrin-5B + acetaldehyde  (intracellular)

259. MNXR1047_i, EC 1.11.1.6
   2 H2O + acetaldehyde <-> hydrogen peroxide + ethanol  (intracellular)
   Genes: MetaCyc_GHME_159_MONOMER

260. MNXR23435_i, EC 3.1.3.1
   ethanol + phosphate <-> ethyl phosphate(2-) + H2O  (intracellular)
   Genes: MetaCyc_GHME_2525_MONOMER or MetaCyc_GHME_534_MONOMER

261. MNXR19333_i, EC 1.13.12.16
   nitroethane + dioxygen <-> nitrite + acetaldehyde + MNXM9214_i  (intracellular)
   Genes: MetaCyc_GHME_692_MONOMER

262. fluoroacetaldehyde:L-threonine aldehydetransferase (MNXR8202_i), EC 2.2.1.8
   4-fluoro-L-threonine zwitterion + acetaldehyde <-> L-threonine zwitterion + fluoroacetaldehyde  (intracellular)

263. fluoroacetaldehyde:NAD+ oxidoreductase (MNXR8037_i), EC 1.2.1.69
   H2O + fluoroacetaldehyde + NAD(+) <-> 2 H(+) + NADH(2-) + fluoroacetate  (intracellular)

264. Secondary_alcohol:NAD+ oxidoreductase (MNXR8926_i), EC 1.1.1.1, 1.1.1.-
   H(+) + NADH(2-) + ketone <-> a secondary alcohol + NAD(+)  (intracellular)
   Genes: MetaCyc_GHME_1116_MONOMER

265. MNXR23949_i, EC 1.3.1.9
   H(+) + NADH(2-) + a trans hex-2-enoyl-[acp] <-> a hexanoyl-[acp] + NAD(+)  (intracellular)

266. MNXR63793_i, EC 2.3.1.41
   H(+) + a hexanoyl-[acp] + malonyl-CoA <-> CoA + CO(2) + a 3-oxo-octanoyl-[acp]  (intracellular)
   Genes: MetaCyc_GHME_190_MONOMER or MetaCyc_GHME_194_MONOMER

267. MNXR64009_i, EC 2.3.1.41
   a cis-delta17-C36:1-[acp] + a malonyl-[acp] <-> a cis-delta19-3-oxo-C38:1-[acp] + CO(2) + holo-[acyl-carrier protein]  (intracellular)
   Genes: MetaCyc_GHME_194_MONOMER

268. MNXR64020_i, EC 2.3.1.41
   a cis-delta11-3-oxo-C30:1-[acp] + CO(2) + holo-[acyl-carrier protein] <-> a cis-delta9-C28:1-[acp] + a malonyl-[acp]  (intracellular)
   Genes: MetaCyc_GHME_194_MONOMER

269. MNXR64045_i, EC 2.3.1.41
   a cis-delta5-C24:1-[acp] + a malonyl-[acp] <-> a cis-delta7-3-oxo-C26:1-[acp] + CO(2) + holo-[acyl-carrier protein]  (intracellular)
   Genes: MetaCyc_GHME_194_MONOMER

270. MNXR63989_i, EC 2.3.1.181
   an octanoyl-[acp] + lipoylprotein <-> a [lipoyl-carrier protein] N6-octanoyl-L-lysine + holo-[acyl-carrier protein]  (intracellular)

271. MNXR63877_i
   ATP + octanoate + lipoylprotein <-> diphosphate(3-) + AMP + a [lipoyl-carrier protein] N6-octanoyl-L-lysine  (intracellular)

272. MNXR63990_i, EC 2.8.1.8
   2 5'-deoxyadenosine + 2 L-methionine zwitterion + a [lipoyl-carrier protein] N6-lipoyl-L-lysine <-> 2 S-adenosyl-L-methionine + a [lipoyl-carrier protein] N6-octanoyl-L-lysine + 2 hydrogen sulfide  (intracellular)
   Genes: MetaCyc_GHME_1407_MONOMER

273. MNXR62389_i, EC 2.1.1.197
   S-adenosyl-L-homocysteine + malonyl-CoA methyl ester <-> S-adenosyl-L-methionine + malonyl-CoA  (intracellular)

274. MNXR63875_i, EC 6.4.1.2
   a biotinylated [BCCP dimer] + malonyl-CoA <-> a carboxylated-biotinylated [BCCP dimer] + acetyl-CoA(4-)  (intracellular)
   Genes: MetaCyc_GHME_343_MONOMER

275. MNXR55229_i
   3 H(+) + acetyl-CoA(4-) + 3-hydroxyadipyl-CoA <-> CoA + 2-[(1R,6S)-1,6-dihydroxycyclohexa-2,4-dien-1-yl]acetyl-coA + 2 H2O  (intracellular)
   Genes: MetaCyc_GHME_2163_MONOMER

276. MNXR63950_i, EC 2.3.1.16, 2.3.1.n11
   CoA + 3-oxo-5,6-dehydrosuberyl-CoA <-> acetyl-CoA(4-) + 2,3-dehydroadipyl-CoA  (intracellular)

277. MNXR63951_i, EC 4.2.1.17
   H2O + 2,3-dehydroadipyl-CoA <-> 3-hydroxyadipyl-CoA  (intracellular)
   Genes: MetaCyc_GHME_2163_MONOMER

278. MNXR63000_i
   H(+) + CoA + H2O + N-acetylglutaminylglutamine <-> acetyl-CoA(4-) + 2 L-glutamine zwitterion  (intracellular)

279. MNXR61853_i, EC 2.3.1.169
   CoA + a [methyl-Co(III) corrinoid Fe-S protein] + carbon monoxide <-> acetyl-CoA(4-) + a [Co(I) corrinoid Fe-S protein]  (intracellular)
   Genes: MetaCyc_GHME_572_MONOMER

280. MNXR24111_i, EC 2.3.1.12
   CoA + a [pyruvate dehydrogenase E2 protein] N6-S-acetyldihydrolipoyl-L-lysine <-> a [pyruvate dehydrogenase E2 protein] N6-dihydrolipoyl-L-lysine + acetyl-CoA(4-)  (intracellular)

281. MNXR24110_i, EC 1.8.1.4
   H(+) + NADH(2-) + a [pyruvate dehydrogenase E2 protein] N6-lipoyl-L-lysine <-> a [pyruvate dehydrogenase E2 protein] N6-dihydrolipoyl-L-lysine + NAD(+)  (intracellular)

282. MNXR61473_i, EC 1.8.1.4
   H(+) + NADH(2-) + a [lipoyl-carrier protein] N6-lipoyl-L-lysine <-> a [lipoyl-carrier protein] N6-dihydrolipoyl-L-lysine + NAD(+)  (intracellular)
   Genes: MetaCyc_GHME_1074_MONOMER

283. MNXR22917_i, EC 1.8.1.4
   H(+) + NADH(2-) + a [2-oxoglutarate dehydrogenase E2 protein] N6-lipoyl-L-lysine <-> a [2-oxoglutarate dehydrogenase E2 protein] N6-dihydrolipoyl-L-lysine + NAD(+)  (intracellular)

284. MNXR22918_i, EC 1.8.1.4
   H(+) + NADH(2-) + an [apo BCAA dehydrogenase E2 protein] N6-lipoyl-L-lysine <-> an [apo BCAA dehydrogenase E2 protein] N6-dihydrolipoyl-L-lysine + NAD(+)  (intracellular)

285. Dihydrolipoamide:NAD+ oxidoreductase (MNXR55548_i), EC 1.8.1.4
   H(+) + NADH(2-) + lipoamide <-> (R)-dihydrolipoamide + NAD(+)  (intracellular)
   Genes: MetaCyc_GHME_1074_MONOMER

286. MNXR61938_i, EC 6.5.1.2
   DNA + NAD(+) + (deoxynucleotides)(m) <-> AMP + beta-nicotinamide D-ribonucleotide + (deoxynucleotides)(m)  (intracellular)
   Genes: MetaCyc_GHME_485_MONOMER

287. MNXR26379_i, EC 1.17.1.4
   2 H(+) + NADH(2-) + urate <-> 9H-xanthine + H2O + NAD(+)  (intracellular)

288. MNXR37719_i, EC 1.5.1.-
   5,6,7,8-tetrahydrobiopterin + NAD(+) <-> H(+) + NADH(2-) + 7,8-dihydrobiopterin  (intracellular)

289. MNXR37718_i, EC 4.2.1.96
   4a-hydroxytetrahydrobiopterin <-> H2O + 7,8-dihydrobiopterin  (intracellular)
   Genes: MetaCyc_GHME_818_MONOMER

290. MNXR23934_i, EC 1.3.1.9
   H(+) + NADH(2-) + a trans-octadec-2-enoyl-[acp] <-> a stearoyl-[acp] + NAD(+)  (intracellular)

291. MNXR61936_i, EC 1.3.1.76
   2 H(+) + NADH(2-) + sirohydrochlorin <-> H(+) + precorrin-2(7-) + NAD(+)  (intracellular)
   Genes: MetaCyc_GHME_1893_MONOMER

292. MNXR63613_i, EC 4.99.1.3
   4 H(+) + cobalt-precorrin-2 <-> precorrin-2(7-) + Co(2+)  (intracellular)

293. MNXR6043_i, EC 2.1.1.107
   S-adenosyl-L-homocysteine + precorrin-2(7-) <-> S-adenosyl-L-methionine + precorrin-1(8-)  (intracellular)
   Genes: MetaCyc_GHME_1892_MONOMER

294. S-adenosyl-L-methionine:uroporphyrinogen-III C-methyltransferase (MNXR5475_i), EC 2.1.1.107
   H(+) + S-adenosyl-L-homocysteine + precorrin-1(8-) <-> S-adenosyl-L-methionine + uroporphyrinogen III(8-)  (intracellular)
   Genes: MetaCyc_GHME_670_MONOMER or MetaCyc_GHME_1893_MONOMER or MetaCyc_GHME_1909_MONOMER

295. MNXR37817_i, EC 2.1.1.133
   S-adenosyl-L-homocysteine + cobalt-precorrin-5A <-> S-adenosyl-L-methionine + cobalt-precorrin-4  (intracellular)
   Genes: MetaCyc_GHME_1892_MONOMER

296. MNXR37816_i, EC 2.1.1.131
   H(+) + S-adenosyl-L-methionine + cobalt-precorrin-3 <-> S-adenosyl-L-homocysteine + cobalt-precorrin-4  (intracellular)
   Genes: MetaCyc_GHME_576_MONOMER

297. MNXR37815_i, EC 2.1.1.151
   H(+) + S-adenosyl-L-homocysteine + cobalt-precorrin-3 <-> S-adenosyl-L-methionine + cobalt-precorrin-2  (intracellular)

298. MNXR49860_i, EC 2.8.1.-
   H(+) + S-adenosyl-L-homocysteine + 5'-deoxyadenosine + L-methionine zwitterion + an unsulfurated sulfur acceptor + 2-methylthio-N-6-isopentyl adenosine-37 tRNA <-> 2 S-adenosyl-L-methionine + N-6-isopentyl adenosine-37 tRNA + S-sulfanyl-[acceptor]  (intracellular)
   Genes: MetaCyc_GHME_2280_MONOMER

299. MNXR49040_i, EC 2.8.1.6
   H(+) + biotin + 2 5'-deoxyadenosine + 2 L-methionine zwitterion + an unsulfurated sulfur acceptor <-> dethiobiotin(1-) + 2 S-adenosyl-L-methionine + S-sulfanyl-[acceptor]  (intracellular)
   Genes: MetaCyc_GHME_2511_MONOMER

300. MNXR20781_i, EC 1.97.1.-
   S-adenosyl-L-methionine + an inactive ribonucleoside triphosphate reductase <-> an active ribonucleoside triphosphate reductase + 5'-deoxyadenosine + L-methionine zwitterion  (intracellular)
   Genes: MetaCyc_GHME_1227_MONOMER

301. MNXR57577_i, EC 4.1.99.17
   3 H(+) + 5'-deoxyadenosine + formate + L-methionine zwitterion + 4-amino-2-methyl-5-phosphonatomethylpyrimidine(2-) + carbon monoxide <-> S-adenosyl-L-methionine + 5-amino-1-(5-phosphonato-D-ribosyl)imidazol-3-ium  (intracellular)
   Genes: MetaCyc_GHME_934_MONOMER

302. S-adenosyl-L-methionine:tRNA 5-methylaminomethyl-2-thiouridine methyltransferase (MNXR59168_i), EC 2.1.1.61
   H(+) + S-adenosyl-L-homocysteine + tRNA containing 5-methylaminomethyl-2-thiouridylate <-> S-adenosyl-L-methionine + a tRNA containing 5-aminomethyl-2-thiouridine  (intracellular)
   Genes: MetaCyc_GHME_2143_MONOMER

303. MNXR24116_i
   H(+) + S-adenosyl-L-homocysteine + a [protein]-N5-methyl-L-glutamine <-> S-adenosyl-L-methionine + a [protein]-L-glutamine  (intracellular)
   Genes: MetaCyc_GHME_876_MONOMER

304. MNXR19361_i, EC 2.1.1.77
   H(+) + S-adenosyl-L-homocysteine + a protein L-β-isoaspartate α-methyl ester <-> S-adenosyl-L-methionine + a [protein]-L-β-isoaspartate  (intracellular)
   Genes: MetaCyc_GHME_381_MONOMER

305. MNXR19339_i, EC 2.1.1.100
   S-adenosyl-L-homocysteine + a protein c-terminal s-farnesyl-l-cysteine methyl ester <-> S-adenosyl-L-methionine + a protein c-terminal S-farnesyl-L-cysteine  (intracellular)
   Genes: MetaCyc_GHME_288_MONOMER or MetaCyc_GHME_753_MONOMER

306. MNXR62447_i, EC 3.4.24.84
   a peptide + a protein c-terminal S-farnesyl-L-cysteine <-> a protein S-farnesyl-L-cysteine  (intracellular)
   Genes: MetaCyc_GHME_1773_MONOMER